Cofactor and Prosthetic Group Metabolism in an organism or community that the file does not name
Subsystem of P3_B5 (Mvgnu/glyclact), a genome-scale metabolic model of an organism or community that the file does not name. It holds 25 reactions and 31 genes.
The model file names no subsystems; reactions are grouped by the subsystem or pathway that their identifiers have in BiGG, VMH, KEGG or MetaCyc, so a group may be only a fragment of its pathway.

1. 4-Hydroxy-L-threonine synthase
   H2O + O-Phospho-4-hydroxy-L-threonine -> 4-Hydroxy-L-threonine + Phosphate  (cytosol)
   Genes: LMKPPEFF_01796

2. ATP:GTP 3'-diphosphotransferase, EC 2.7.6.5
   ATP + GTP -> AMP + Guanosine 3'-diphosphate 5'-triphosphate + H+  (cytosol)
   Genes: LMKPPEFF_00998 or LMKPPEFF_02284
   Rhea 22088, 22089; KEGG R00429; MetaNetX MNXR100457

3. 6-hydroxymethyl-dihydropterin pyrophosphokinase
   6-hydroxymethyl dihydropterin + ATP -> 6-hydroxymethyl-dihydropterin pyrophosphate + AMP + H+  (cytosol)

4. Lipoate-ATP adenylate transferase
   ATP + H+ + Lipoate -> Lipoyl-AMP + Diphosphate  (cytosol)
   Genes: LMKPPEFF_02387

5. N-(1-amino-1-carboxy-2-ethyl)-glutamic acid Synthase
   L-Glutamate + O-Phospho-L-serine -> N-(1-amino-1-carboxy-2-ethyl)-glutamic acid + Phosphate + H+  (cytosol)
   Genes: LMKPPEFF_02019

6. DAPAS
   H2O + N-(1-amino-1-carboxy-2-ethyl)-glutamic acid + NAD+ -> 2,3-diaminopropionate + 2-Oxoglutarate + H+ + NADH  (cytosol)
   Genes: LMKPPEFF_02018

7. Citryl-L2,3-diamino-propionic acid Synthase
   2,3-diaminopropionate + ATP + Citrate + H+ -> ADP + Citryl-L2,3-diamino-propionic acid + Phosphate  (cytosol)
   Genes: LMKPPEFF_01786

8. Citryl-L2,3-diamino-propionic acid decarboxylase
   Citryl-L2,3-diamino-propionic acid -> Citrl-diaminoethane + CO2  (cytosol)

9. L-2,3-diaminopropionyl-citryl-diaminoethane Synthase
   ATP + Citrate + Citrl-diaminoethane + H2O -> AMP + H+ + L-2,3-diaminopropionyl-citryl-diaminoethane + Diphosphate  (cytosol)
   Genes: LMKPPEFF_01785

10. Staphyloferrin B Synthase
   2-Oxoglutarate + ATP + H2O + L-2,3-diaminopropionyl-citryl-diaminoethane -> AMP + H+ + Diphosphate + Staphyloferrin B  (cytosol)

11. NAD kinase
   ATP + NAD+ -> ADP + NADP+ + H+  (cytosol)
   Genes: LMKPPEFF_02283

12. Nicotinamide ribonucleotide phosphohydrolase
   H2O + NMN -> Phosphate + N Ribosylnicotinamide  (cytosol)
   Genes: LMKPPEFF_04873

13. Nucleotide phosphatase
   Nicotinate D-ribonucleoside + Phosphate <-> Nicotinate + Alpha-D-Ribose 1-phosphate + H+  (cytosol)

14. Pantothenate synthase
   Beta-Alanine + ATP + (R)-Pantoate -> AMP + (R)-Pantothenate + Diphosphate + H+  (cytosol)
   Genes: LMKPPEFF_03040

15. Pantothenate kinase
   ATP + (R)-Pantothenate -> D-4'-Phosphopantothenate + ADP + H+  (cytosol)
   Genes: LMKPPEFF_00945

16. Pyridoxal kinase
   ATP + Pyridoxal -> ADP + Pyridoxal 5'-phosphate + H+  (cytosol)

17. Riboflavin synthase
   4-(1-D-Ribitylamino)-5-aminouracil + 3,4-dihydroxy-2-butanone 4-phosphate -> 6,7-Dimethyl-8-(1-D-ribityl)lumazine + 2 H2O + Phosphate  (cytosol)
   Genes: LMKPPEFF_00461

18. Staphyloferrin A Mediated Iron Acquisition
   Fe2+ + Staphyloferrin A <-> Iron bound extracellular staphyloferrin A  (extracellular space)
   Genes: LMKPPEFF_00863

19. Staphyloferrin B Mediated Iron Acquisition
   Fe2+ + Staphyloferrin B <-> Iron bound extracellular staphyloferrin B  (extracellular space)
   Genes: LMKPPEFF_00863

20. Hydrogen peroxide reductase (thioredoxin), EC 1.11.1.15, 1.11.1.16
   Hydrogen peroxide + Reduced thioredoxin -> 2 H2O + Oxidized thioredoxin  (cytosol)
   Genes: LMKPPEFF_02774 or LMKPPEFF_02912 or LMKPPEFF_03961 or LMKPPEFF_04101 or (LMKPPEFF_00007 and LMKPPEFF_02823) or (LMKPPEFF_01485 and LMKPPEFF_04101) or (LMKPPEFF_02774 and LMKPPEFF_02775) or (LMKPPEFF_02774 and LMKPPEFF_05876) or (LMKPPEFF_03961 and LMKPPEFF_04859) or (LMKPPEFF_03961 and LMKPPEFF_05876) or (LMKPPEFF_04101 and LMKPPEFF_05538) or (LMKPPEFF_02774 and LMKPPEFF_02775 and LMKPPEFF_05876)
   MetaNetX MNXR104815

21. Thiazole phosphate synthesis
   ATP + L-Cysteine + 1-deoxy-D-xylulose 5-phosphate + L-Tyrosine -> 4-Hydroxy-benzyl alcohol + 4-Methyl-5-(2-phosphoethyl)-thiazole + L-Alanine + AMP + CO2 + H2O + Diphosphate + H+  (cytosol)
   Genes: LMKPPEFF_00124

22. Thiamine diphosphokinase
   ATP + Thiamin -> AMP + Thiamine diphosphate + H+  (cytosol)
   Genes: LMKPPEFF_00736

23. Glycine-cleavage complex
   GcvH N6-(lipoyl)lysine + Glycine + H+ -> CO2 + S-Aminomethyldihydrolipoylprotein (gcvH)  (cytosol)
   Genes: LMKPPEFF_00349 and LMKPPEFF_00350 and LMKPPEFF_04857

24. Glycine cleavage complex
   S-Aminomethyldihydrolipoylprotein (gcvH) + 5,6,7,8-Tetrahydrofolate -> Dihydrolipolprotein (gcvH) + 5,10-Methylenetetrahydrofolate + Ammonium  (cytosol)
   Genes: LMKPPEFF_00348 and LMKPPEFF_04857

25. Glycine-cleavage complex
   Dihydrolipolprotein (gcvH) + NAD+ <-> GcvH N6-(lipoyl)lysine + H+ + NADH  (cytosol)
   Genes: LMKPPEFF_04857